Insect hormone biosynthesis in Burkholderia mallei (strain NCTC 10247)
Subsystem of Path2Models BMID000000140227, a genome-scale metabolic model of Burkholderia mallei (strain NCTC 10247). It holds 1 reaction.
The model assigns no subsystems; reactions are grouped by the KEGG pathway of their KEGG reaction, so a group may be only a fragment of its pathway. Arrows are two-way because the pipeline did not curate directions.

1. 2-trans,6-trans-farnesol:NADP+ 1-oxidoreductase (MNXR7098_i), EC 1.1.1.216
   H(+) + (2E,6E)-farnesal + NADPH <=> (2E,6E)-farnesol + NADP(+)  (intracellular)